One subsystem of Path2Models BMID000000141379, a genome-scale metabolic model of Vibrio vulnificus (strain CMCP6): 32 reactions and 47 genes.
The model assigns no subsystems; reactions are grouped by the KEGG pathway of their KEGG reaction, so a group may be only a fragment of its pathway. Arrows are two-way because the pipeline did not curate directions.

1. L-serine hydro-lyase [adding 1-C-(indol-3-yl)glycerol 3-phosphate; L-tryptophan and glyceraldehyde-3-phosphate-forming], EC 4.2.1.20
   H2O + D-glyceraldehyde 3-phosphate + L-tryptophan zwitterion ⇌ L-serine + (1S,2R)-1-C-(indol-3-yl)glycerol 3-phosphate(2-)  (intracellular)
   Genes: VV1_3068 or VV1_3069 or MetaCyc_GIYM_2771_MONOMER or MetaCyc_GIYM_2772_MONOMER

2. (1S,2R)-1-C-(indol-3-yl)glycerol 3-phosphate D-glyceraldehyde-3-phosphate-lyase, EC 4.1.2.8, 4.2.1.20
   indole + D-glyceraldehyde 3-phosphate ⇌ (1S,2R)-1-C-(indol-3-yl)glycerol 3-phosphate(2-)  (intracellular)
   Genes: VV1_3069 or MetaCyc_GIYM_2772_MONOMER

3. 1-(2-Carboxyphenylamino)-1-deoxy-D-ribulose-5-phosphate carboxy-lyase(cyclizing), EC 4.1.1.48
   H(+) + 1-(2-carboxylatophenylamino)-1-deoxy-D-ribulose 5-phosphate(3-) ⇌ CO(2) + H2O + (1S,2R)-1-C-(indol-3-yl)glycerol 3-phosphate(2-)  (intracellular)
   Genes: VV1_3067 or MetaCyc_GIYM_2770_MONOMER

4. prephenate hydro-lyase (decarboxylating; phenylpyruvate-forming), EC 1.3.1.12, 4.2.1.51, 4.2.1.91
   H(+) + prephenate ⇌ CO(2) + H2O + keto-phenylpyruvate  (intracellular)
   Genes: VV1_1025 or VV1_0487 or MetaCyc_GIYM_939_MONOMER

5. L-arogenate hydro-lyase (decarboxylating; L-phenylalanine-forming), EC 4.2.1.51, 4.2.1.91
   H(+) + L-arogenate(1-) ⇌ CO(2) + H2O + L-phenylalanine  (intracellular)
   Genes: VV1_1025 or VV1_0487

6. Prephenate:NAD+ oxidoreductase(decarboxylating), EC 1.3.1.12, 1.3.1.43, 1.3.1.52
   prephenate + NAD(+) ⇌ NADH(2-) + CO(2) + 3-(4-hydroxyphenyl)pyruvate  (intracellular)
   Genes: VV1_0494

7. L-tyrosine:2-oxoglutarate aminotransferase, EC 2.6.1.1, 2.6.1.5, 2.6.1.57, 2.6.1.9
   2-oxoglutarate + L-tyrosine zwitterion ⇌ 3-(4-hydroxyphenyl)pyruvate + L-glutamate  (intracellular)
   Genes: VV2_0334 or VV1_2918 or VV1_2248 or MetaCyc_GIYM_2866_MONOMER

8. Prephenate:NADP+ oxidoreductase(decarboxylating), EC 1.3.1.13, 1.3.1.43
   CO(2) + 3-(4-hydroxyphenyl)pyruvate + NADPH ⇌ NADP(+) + prephenate  (intracellular)
   Genes: VV1_0494

9. Shikimate:NADP+ 3-oxidoreductase, EC 1.1.1.25, 1.1.1.282
   H(+) + NADPH + 3-Dehydroshikimate ⇌ NADP(+) + shikimate  (intracellular)
   Genes: VV1_1057 or MetaCyc_GIYM_970_MONOMER

10. ATP:shikimate 3-phosphotransferase, EC 2.7.1.71
   H(+) + 3-phosphoshikimate + ADP ⇌ ATP + shikimate  (intracellular)
   Genes: VV1_1382 or MetaCyc_GIYM_1238_MONOMER

11. Shikimate:pyrroloquinoline-quinone 3-oxidoreductase, EC 1.1.5.8, 1.1.99.25
   3-Dehydroshikimate + pyrroloquinoline quinol(3-) ⇌ pyrroloquinoline quinone + shikimate  (intracellular)
   Genes: VV1_1057

12. shikimate:NAD+ 3-oxidoreductase, EC 1.1.1.-, 1.1.1.25, 1.1.1.282
   H(+) + NADH(2-) + 3-Dehydroshikimate ⇌ shikimate + NAD(+)  (intracellular)
   Genes: VV1_1057

13. L-phenylalanine:NAD+ oxidoreductase (deaminating), EC 1.4.1.20, 1.4.1.9
   H2O + NAD(+) + L-phenylalanine ⇌ H(+) + NADH(2-) + NH4(+) + keto-phenylpyruvate  (intracellular)
   Genes: VV1_2248 or VV1_2918 or VV2_0334

14. chorismate pyruvate-lyase (amino-accepting; anthranilate-forming), EC 4.1.3.27
   H(+) + anthranilate + H2O + pyruvate ⇌ NH4(+) + chorismate(2-)  (intracellular)
   Genes: VV1_3064 or VV1_3065

15. 5-O-(1-Carboxyvinyl)-3-phosphoshikimate phosphate-lyase (chorismate-forming), EC 4.2.3.5
   chorismate(2-) + phosphate ⇌ 5-O-(1-carboxylatovinyl)-3-phosphonatoshikimate  (intracellular)
   Genes: VV1_1981 or MetaCyc_GIYM_1762_MONOMER

16. Phosphoenolpyruvate:3-phosphoshikimate 5-O-(1-carboxyvinyl)-transferase, EC 2.5.1.19
   3-phosphoshikimate + phosphoenolpyruvate ⇌ 5-O-(1-carboxylatovinyl)-3-phosphonatoshikimate + phosphate  (intracellular)
   Genes: VV1_2127 or MetaCyc_GIYM_1891_MONOMER

17. Chorismate pyruvate-lyase (amino-accepting), EC 4.1.3.27
   H(+) + anthranilate + pyruvate + L-glutamate ⇌ chorismate(2-) + L-glutamine zwitterion  (intracellular)
   Genes: VV1_3064 or VV1_3065 or MetaCyc_GIYM_2767_MONOMER or MetaCyc_GIYM_2768_MONOMER

18. Chorismate pyruvatemutase, EC 5.4.99.5
   chorismate(2-) ⇌ prephenate  (intracellular)
   Genes: VV1_0487 or VV1_0494 or MetaCyc_GIYM_449_MONOMER or MetaCyc_GIYM_456_MONOMER

19. L-arogenate:2-oxoglutarate aminotransferase, EC 2.6.1.57, 2.6.1.78
   oxaloacetate + L-arogenate(1-) ⇌ L-aspartate(1-) + prephenate  (intracellular)
   Genes: VV1_2248

20. L-arogenate:2-oxoglutarate aminotransferase, EC 2.6.1.79
   2-oxoglutarate + L-arogenate(1-) ⇌ prephenate + L-glutamate  (intracellular)
   Genes: VV1_2248

21. L-Phenylalanine:2-oxoglutarate aminotransferase, EC 2.6.1.1, 2.6.1.24, 2.6.1.42, 2.6.1.5, 2.6.1.57, 2.6.1.58, 2.6.1.60, 2.6.1.7, 2.6.1.9
   2-oxoglutarate + L-phenylalanine ⇌ keto-phenylpyruvate + L-glutamate  (intracellular)
   Genes: VV1_2248 or VV1_2918 or VV2_0334 or MetaCyc_GIYM_3198_MONOMER or MetaCyc_GIYM_3868_MONOMER or MetaCyc_GIYM_4408_MONOMER or MetaCyc_GIYM_2003_MONOMER

22. L-Phenylalanine:oxygen oxidoreductase (deaminating), EC 1.4.3.2
   H2O + dioxygen + L-phenylalanine ⇌ NH4(+) + keto-phenylpyruvate + hydrogen peroxide  (intracellular)
   Genes: VV1_2248 or VV1_2918 or VV2_0334

23. L-Tyrosine:oxygen oxidoreductase (deaminating), EC 1.4.3.2
   H(+) + H2O + dioxygen + L-tyrosine zwitterion ⇌ H(+) + NH4(+) + 3-(4-hydroxyphenyl)pyruvate + hydrogen peroxide  (intracellular)
   Genes: VV1_2248 or VV1_2918 or VV2_0334

24. L-tyrosine:pyruvate aminotransferase, EC 2.6.1.58
   pyruvate + L-tyrosine zwitterion ⇌ 3-(4-hydroxyphenyl)pyruvate + L-alanine zwitterion  (intracellular)
   Genes: VV1_2248 or VV1_2918 or VV2_0334

25. L-phenylalanine:pyruvate aminotransferase, EC 2.6.1.58
   pyruvate + L-phenylalanine ⇌ keto-phenylpyruvate + L-alanine zwitterion  (intracellular)
   Genes: VV1_2248 or VV1_2918 or VV2_0334

26. L-Phenylalanine,tetrahydrobiopterin:oxygen oxidoreductase (4-hydroxylating), EC 1.14.16.1
   5,6,7,8-tetrahydrobiopterin + dioxygen + L-phenylalanine ⇌ H2O + D-erythro-7,8-dihydrobiopterin + L-tyrosine zwitterion  (intracellular)
   Genes: VV2_0455

27. L-serine hydro-lyase (adding indole; L-tryptophan-forming), EC 4.2.1.122, 4.2.1.20
   H2O + L-tryptophan zwitterion ⇌ indole + L-serine  (intracellular)
   Genes: VV1_3068 or VV1_3069 or MetaCyc_GIYM_2771_MONOMER

28. Phosphoenolpyruvate:D-erythrose-4-phosphate C-(1-carboxyvinyl)transferase (phosphate hydrolysing, 2-carboxy-2-oxoethyl-forming), EC 2.5.1.54, 4.1.2.15
   H2O + D-erythrose 4-phosphate(2-) + phosphoenolpyruvate ⇌ 7-phospho-2-dehydro-3-deoxy-D-arabino-heptonate + phosphate  (intracellular)
   Genes: VV1_0495 or VV1_2654 or VV2_0558 or VV2_0833 or MetaCyc_GIYM_3405_MONOMER or MetaCyc_GIYM_3653_MONOMER or MetaCyc_GIYM_457_MONOMER or MetaCyc_GIYM_2396_MONOMER

29. 2-Dehydro-3-deoxy-D-arabino-heptonate 7-phosphate phosphate-lyase (cyclyzing), EC 4.2.3.4, 4.6.1.3
   (-)-3-dehydroquinate + phosphate ⇌ 7-phospho-2-dehydro-3-deoxy-D-arabino-heptonate  (intracellular)
   Genes: VV1_1383 or MetaCyc_GIYM_1239_MONOMER

30. N-(5-Phospho-D-ribosyl)anthranilate:pyrophosphate phosphoribosyl-transferase, EC 2.4.2.18
   anthranilate + 5-phosphoribosyl diphosphate ⇌ diphosphate(3-) + N-(5-phosphonato-beta-D-ribosyl)anthranilate  (intracellular)
   Genes: VV1_3066 or MetaCyc_GIYM_2769_MONOMER

31. N-(5-Phospho-beta-D-ribosyl)anthranilate ketol-isomerase, EC 5.3.1.24
   N-(5-phosphonato-beta-D-ribosyl)anthranilate ⇌ 1-(2-carboxylatophenylamino)-1-deoxy-D-ribulose 5-phosphate(3-)  (intracellular)
   Genes: VV1_3067 or MetaCyc_GIYM_2770_MONOMER

32. 3-Dehydroquinate hydro-lyase, EC 4.2.1.10
   H2O + 3-Dehydroshikimate ⇌ (-)-3-dehydroquinate  (intracellular)
   Genes: VV1_1236 or MetaCyc_GIYM_1103_MONOMER

Genes: VV1_3068, VV1_3069, MetaCyc_GIYM_2771_MONOMER, MetaCyc_GIYM_2772_MONOMER, VV2_0334, VV1_2918, VV1_2248, MetaCyc_GIYM_2866_MONOMER, MetaCyc_GIYM_3198_MONOMER, MetaCyc_GIYM_3868_MONOMER, MetaCyc_GIYM_4408_MONOMER, MetaCyc_GIYM_2003_MONOMER, VV2_0455, VV1_0495, VV1_2654, VV2_0558, VV2_0833, MetaCyc_GIYM_3405_MONOMER, MetaCyc_GIYM_3653_MONOMER, MetaCyc_GIYM_457_MONOMER, MetaCyc_GIYM_2396_MONOMER, VV1_1981, MetaCyc_GIYM_1762_MONOMER, VV1_3067, MetaCyc_GIYM_2770_MONOMER, VV1_3066, MetaCyc_GIYM_2769_MONOMER, VV1_3064, VV1_3065, MetaCyc_GIYM_2767_MONOMER, MetaCyc_GIYM_2768_MONOMER, VV1_0487, VV1_0494, MetaCyc_GIYM_449_MONOMER, MetaCyc_GIYM_456_MONOMER, VV1_1025, MetaCyc_GIYM_939_MONOMER, VV1_2127, MetaCyc_GIYM_1891_MONOMER, VV1_1382, MetaCyc_GIYM_1238_MONOMER, VV1_1057, MetaCyc_GIYM_970_MONOMER, VV1_1236, MetaCyc_GIYM_1103_MONOMER, VV1_1383, MetaCyc_GIYM_1239_MONOMER

Subsystem: Phenylalanine, tyrosine and tryptophan biosynthesis